MetaCyc:photorespiration III in an organism or community that the file does not name
Subsystem of Model Exported from COBRA Toolbox (emilpaulitz/PCM), a genome-scale metabolic model of an organism or community that the file does not name. It holds 19 reactions and 10 genes.

1. D-glycerate:NAD+ 2-oxidoreductase (R01388), EC 1.1.1.26, 1.1.1.29, 1.1.1.81
   NADH + Hydroxypyruvate + 0.446876 prot_standard -> Glycerate + NAD+  (chloroplast)
   Rhea 17905, 17906; KEGG R01388; MetaNetX MNXR100325
   Note: Imported from aragem model, gpr from Uniprot

2. GCEA kinase (GCEAK_h), EC 2.7.1.31
   Adenosine 5-triphosphate + Glycerate + 0.334758 prot_G00103 -> Adenosine 5-diphosphate + H+, proton + 3-Phosphoglycerate  (chloroplast)
   Genes: ATKyr_1_1G72540
   Rhea 23516, 23517; KEGG R01514; MetaNetX MNXR100328

3. RuBisCO (RBO_h_EXP_1), EC 4.1.1.39
   O2, oxygen + Ribulose 1,5-bisphosphate + 3 rubisco carboxylation/oxygenation constraint + 1.14905 prot_G00267 + 2.68069 prot_G01653 -> 2 H+, proton + 3-Phosphoglycerate + 2-Phosphoglycolate  (chloroplast)
   Genes: ATKyr_1_CG10260 and ATKyr_1_1G59830
   Rhea 36631, 36632; KEGG R03140; MetaNetX MNXR191183

4. 2-phosphoglycolate phosphohydrolase (R01334), EC 3.1.3.18
   H2O, water + 2-Phosphoglycolate + 0.0315963 prot_G01355 -> Orthophosphate + Glycolate  (chloroplast)
   Genes: ATKyr_1_5G36630
   Rhea 14369, 14370; KEGG R01334; MetaNetX MNXR102543

5. RuBisCO (RBO_h_EXP_10), EC 4.1.1.39
   O2, oxygen + Ribulose 1,5-bisphosphate + 3 rubisco carboxylation/oxygenation constraint + 1.14932 prot_G01280 + 3.0458 prot_G01591 -> 2 H+, proton + 3-Phosphoglycerate + 2-Phosphoglycolate  (chloroplast)
   Genes: ATKyr_1_CG10390 and ATKyr_1_5G38030
   Rhea 36631, 36632; KEGG R03140; MetaNetX MNXR191183

6. RuBisCO (RBO_h_EXP_11), EC 4.1.1.39
   O2, oxygen + Ribulose 1,5-bisphosphate + 3 rubisco carboxylation/oxygenation constraint + 1.15244 prot_G01442 + 3.0458 prot_G01647 -> 2 H+, proton + 3-Phosphoglycerate + 2-Phosphoglycolate  (chloroplast)
   Genes: ATKyr_1_CG10510 and ATKyr_1_5G38010
   Rhea 36631, 36632; KEGG R03140; MetaNetX MNXR191183

7. RuBisCO (RBO_h_EXP_12), EC 4.1.1.39
   O2, oxygen + Ribulose 1,5-bisphosphate + 3 rubisco carboxylation/oxygenation constraint + 1.15461 prot_G01501 + 3.0458 prot_G01647 -> 2 H+, proton + 3-Phosphoglycerate + 2-Phosphoglycolate  (chloroplast)
   Genes: ATKyr_1_CG10510 and ATKyr_1_5G38020
   Rhea 36631, 36632; KEGG R03140; MetaNetX MNXR191183

8. RuBisCO (RBO_h_EXP_13), EC 4.1.1.39
   O2, oxygen + Ribulose 1,5-bisphosphate + 3 rubisco carboxylation/oxygenation constraint + 1.14932 prot_G01280 + 3.0458 prot_G01647 -> 2 H+, proton + 3-Phosphoglycerate + 2-Phosphoglycolate  (chloroplast)
   Genes: ATKyr_1_CG10510 and ATKyr_1_5G38030
   Rhea 36631, 36632; KEGG R03140; MetaNetX MNXR191183

9. RuBisCO (RBO_h_EXP_14), EC 4.1.1.39
   O2, oxygen + Ribulose 1,5-bisphosphate + 3 rubisco carboxylation/oxygenation constraint + 1.15244 prot_G01442 + 3.0458 prot_G01595 -> 2 H+, proton + 3-Phosphoglycerate + 2-Phosphoglycolate  (chloroplast)
   Genes: ATKyr_1_CG10600 and ATKyr_1_5G38010
   Rhea 36631, 36632; KEGG R03140; MetaNetX MNXR191183

10. RuBisCO (RBO_h_EXP_15), EC 4.1.1.39
   O2, oxygen + Ribulose 1,5-bisphosphate + 3 rubisco carboxylation/oxygenation constraint + 1.15461 prot_G01501 + 3.0458 prot_G01595 -> 2 H+, proton + 3-Phosphoglycerate + 2-Phosphoglycolate  (chloroplast)
   Genes: ATKyr_1_CG10600 and ATKyr_1_5G38020
   Rhea 36631, 36632; KEGG R03140; MetaNetX MNXR191183

11. RuBisCO (RBO_h_EXP_16), EC 4.1.1.39
   O2, oxygen + Ribulose 1,5-bisphosphate + 3 rubisco carboxylation/oxygenation constraint + 1.14932 prot_G01280 + 3.0458 prot_G01595 -> 2 H+, proton + 3-Phosphoglycerate + 2-Phosphoglycolate  (chloroplast)
   Genes: ATKyr_1_CG10600 and ATKyr_1_5G38030
   Rhea 36631, 36632; KEGG R03140; MetaNetX MNXR191183

12. RuBisCO (RBO_h_EXP_2), EC 4.1.1.39
   O2, oxygen + Ribulose 1,5-bisphosphate + 3 rubisco carboxylation/oxygenation constraint + 1.14905 prot_G00267 + 3.0458 prot_G01591 -> 2 H+, proton + 3-Phosphoglycerate + 2-Phosphoglycolate  (chloroplast)
   Genes: ATKyr_1_CG10390 and ATKyr_1_1G59830
   Rhea 36631, 36632; KEGG R03140; MetaNetX MNXR191183

13. RuBisCO (RBO_h_EXP_3), EC 4.1.1.39
   O2, oxygen + Ribulose 1,5-bisphosphate + 3 rubisco carboxylation/oxygenation constraint + 1.14905 prot_G00267 + 3.0458 prot_G01647 -> 2 H+, proton + 3-Phosphoglycerate + 2-Phosphoglycolate  (chloroplast)
   Genes: ATKyr_1_CG10510 and ATKyr_1_1G59830
   Rhea 36631, 36632; KEGG R03140; MetaNetX MNXR191183

14. RuBisCO (RBO_h_EXP_4), EC 4.1.1.39
   O2, oxygen + Ribulose 1,5-bisphosphate + 3 rubisco carboxylation/oxygenation constraint + 1.14905 prot_G00267 + 3.0458 prot_G01595 -> 2 H+, proton + 3-Phosphoglycerate + 2-Phosphoglycolate  (chloroplast)
   Genes: ATKyr_1_CG10600 and ATKyr_1_1G59830
   Rhea 36631, 36632; KEGG R03140; MetaNetX MNXR191183

15. RuBisCO (RBO_h_EXP_5), EC 4.1.1.39
   O2, oxygen + Ribulose 1,5-bisphosphate + 3 rubisco carboxylation/oxygenation constraint + 1.15244 prot_G01442 + 2.68069 prot_G01653 -> 2 H+, proton + 3-Phosphoglycerate + 2-Phosphoglycolate  (chloroplast)
   Genes: ATKyr_1_CG10260 and ATKyr_1_5G38010
   Rhea 36631, 36632; KEGG R03140; MetaNetX MNXR191183

16. RuBisCO (RBO_h_EXP_6), EC 4.1.1.39
   O2, oxygen + Ribulose 1,5-bisphosphate + 3 rubisco carboxylation/oxygenation constraint + 1.15461 prot_G01501 + 2.68069 prot_G01653 -> 2 H+, proton + 3-Phosphoglycerate + 2-Phosphoglycolate  (chloroplast)
   Genes: ATKyr_1_CG10260 and ATKyr_1_5G38020
   Rhea 36631, 36632; KEGG R03140; MetaNetX MNXR191183

17. RuBisCO (RBO_h_EXP_7), EC 4.1.1.39
   O2, oxygen + Ribulose 1,5-bisphosphate + 3 rubisco carboxylation/oxygenation constraint + 1.14932 prot_G01280 + 2.68069 prot_G01653 -> 2 H+, proton + 3-Phosphoglycerate + 2-Phosphoglycolate  (chloroplast)
   Genes: ATKyr_1_CG10260 and ATKyr_1_5G38030
   Rhea 36631, 36632; KEGG R03140; MetaNetX MNXR191183

18. RuBisCO (RBO_h_EXP_8), EC 4.1.1.39
   O2, oxygen + Ribulose 1,5-bisphosphate + 3 rubisco carboxylation/oxygenation constraint + 1.15244 prot_G01442 + 3.0458 prot_G01591 -> 2 H+, proton + 3-Phosphoglycerate + 2-Phosphoglycolate  (chloroplast)
   Genes: ATKyr_1_CG10390 and ATKyr_1_5G38010
   Rhea 36631, 36632; KEGG R03140; MetaNetX MNXR191183

19. RuBisCO (RBO_h_EXP_9), EC 4.1.1.39
   O2, oxygen + Ribulose 1,5-bisphosphate + 3 rubisco carboxylation/oxygenation constraint + 1.15461 prot_G01501 + 3.0458 prot_G01591 -> 2 H+, proton + 3-Phosphoglycerate + 2-Phosphoglycolate  (chloroplast)
   Genes: ATKyr_1_CG10390 and ATKyr_1_5G38020
   Rhea 36631, 36632; KEGG R03140; MetaNetX MNXR191183

Genes: ATKyr_1_1G72540, ATKyr_1_5G36630, ATKyr_1_CG10260, ATKyr_1_1G59830, ATKyr_1_CG10390, ATKyr_1_5G38030, ATKyr_1_CG10510, ATKyr_1_5G38010, ATKyr_1_5G38020, ATKyr_1_CG10600